# Cardiolipin Biosynthesis CL(i-13:0/i-21:0/i-18:0/i-18:0) (SMP0060068, PW061014)

Organism: Homo sapiens
Category: Disease

## Steps
1. NADH + Dihydroxyacetone phosphate + Hydrogen Ion => NAD + Glycerol 3-phosphate; enzyme: Glycerol-3-phosphate dehydrogenase [NAD(+)], cytoplasmic (GPD1)
2. Isotridecanoyl-CoA + Glycerol 3-phosphate => Coenzyme A + LPA(i-13:0/0:0); enzyme: Glycerol-3-phosphate acyltransferase 1, mitochondrial (GPAM)
3. LPA(i-13:0/0:0) + Isoheneicosanoyl-CoA => Coenzyme A + PA(i-13:0/i-21:0); enzyme: 1-acyl-sn-glycerol-3-phosphate acyltransferase epsilon (AGPAT5)
4. Cytidine triphosphate + PA(i-13:0/i-21:0) => CDP-DG(i-13:0/i-21:0) + Pyrophosphate; enzyme: Phosphatidate cytidylyltransferase 2 (CDS2); EC 2.7.7.41
5. CDP-DG(i-13:0/i-21:0) + Glycerol 3-phosphate => Cytidine monophosphate + PGP(i-13:0/i-21:0); enzyme: CDP-diacylglycerol--glycerol-3-phosphate 3-phosphatidyltransferase, mitochondrial (PGS1); EC 2.7.8.5
6. PGP(i-13:0/i-21:0) + Water => PG(i-13:0/i-21:0) + Phosphate; enzyme: Phosphatidylglycerophosphatase and protein-tyrosine phosphatase 1 (PTPMT1)
7. PG(i-13:0/i-21:0) + CDP-DG(i-18:0/i-18:0) => Cytidine monophosphate + CL(i-13:0/i-21:0/i-18:0/i-18:0); enzyme: Cardiolipin synthase (CRLS1)

## Linked pathways
Glycolysis via Dihydroxyacetone phosphate

## Proteins
Phosphatidate cytidylyltransferase 2 (CDS2, O95674); Cardiolipin synthase (CRLS1, Q9UJA2); CDP-diacylglycerol--glycerol-3-phosphate 3-phosphatidyltransferase, mitochondrial (PGS1, Q32NB8); Glycerol-3-phosphate acyltransferase 1, mitochondrial (GPAM, Q9HCL2); Glycerol-3-phosphate dehydrogenase [NAD(+)], cytoplasmic (GPD1, P21695); Phosphatidylglycerophosphatase and protein-tyrosine phosphatase 1 (PTPMT1, Q8WUK0); 1-acyl-sn-glycerol-3-phosphate acyltransferase epsilon (AGPAT5, Q9NUQ2)

## Metabolites
CDP-DG(i-13:0/i-21:0); CDP-DG(i-18:0/i-18:0); CL(i-13:0/i-21:0/i-18:0/i-18:0); Coenzyme A; Cytidine monophosphate; Cytidine triphosphate; Dihydroxyacetone phosphate; Glycerol 3-phosphate; Hydrogen Ion; Isoheneicosanoyl-CoA; Isotridecanoyl-CoA; LPA(i-13:0/0:0); NAD; NADH; PA(i-13:0/i-21:0); PG(i-13:0/i-21:0); PGP(i-13:0/i-21:0); Phosphate; Pyrophosphate; Water

## Summary
Cardiolipin (CL) is an important component of the inner mitochondrial membrane where it constitutes about 20% of the total lipid composition. It is essential for the optimal function of numerous enzymes that are involved in mitochondrial energy metabolism. (Wikipedia) Cardiolipin biosynthesis occurs mainly in the mitochondria, but there also exists an alternative synthesis route for CDP-diacylglycerol that takes place in the endoplasmic reticulum. This second route may supplement this pathway. All membrane-localized enzymes are coloured dark green in the image. First, dihydroxyacetone phosphate (or glycerone phosphate) from glycolysis is used by the cytosolic enzyme glycerol-3-phosphate dehydrogenase [NAD(+)] to synthesize sn-glycerol 3-phosphate. Second, the mitochondrial outer membrane enzyme glycerol-3-phosphate acyltransferase esterifies an acyl-group to the sn-1 position of sn-glycerol 3-phosphate to form 1-acyl-sn-glycerol 3-phosphate (lysophosphatidic acid or LPA). Third, the enzyme 1-acyl-sn-glycerol-3-phosphate acyltransferase converts LPA into phosphatidic acid (PA or 1,2-diacyl-sn-glycerol 3-phosphate) by esterifying an acyl-group to the sn-2 position of the glycerol backbone. PA is then transferred to the inner mitochondrial membrane to continue cardiolipin synthesis. Fourth, magnesium-dependent phosphatidate cytidylyltransferase catalyzes the conversion of PA into CDP-diacylglycerol. Fifth, CDP-diacylglycerol--glycerol-3-phosphate 3-phosphatidyltransferase synthesizes phosphatidylglycerophosphate (PGP). Sixth, phosphatidylglycerophosphatase and protein-tyrosine phosphatase dephosphorylates PGP to form phosphatidylglycerol (PG). Last, cardiolipin synthase catalyzes the synthesis of cardiolipin by transferring a phosphatidyl group from a second CDP-diacylglycerol to PG. It requires a divalent metal cation cofactor. Newly synthesized cardiolipins undergo remodeling, a process carried out by the enzyme tafazzin. A mutated tafazzin gene disrupts this post-synthetic remodeling and causes Barth syndrome (BTHS), an X-linked human disease (PMID: 16973164). BTHS patients seem to lack acyl specificity and consequently, many potential cardiolipin species can exist (PMID: 16226238).

## References
PMID 16678169, PMID 21173190, PMID 22409430, PMID 18238778, PMID 16460752, PMID 24549054, PMID 7772607, PMID 14702039, PMID 17974005